One subsystem of Path2Models BMID000000141237, a genome-scale metabolic model of Streptococcus gordonii str. Challis substr. CH1: 61 reactions and 44 genes.
The model assigns no subsystems; reactions are grouped by the KEGG pathway of their KEGG reaction, so a group may be only a fragment of its pathway. Arrows are two-way because the pipeline did not curate directions.

reaction | equation | compartment | EC | gene rule | PMID
ATP:UMP phosphotransferase | UDP + ADP ⇌ ATP + UMP(2-) | intracellular | 2.7.4.14, 2.7.4.22, 2.7.4.25, 2.7.4.4 | SGO_1452 or SGO_1031 | -
UMP:diphosphate phospho-alpha-D-ribosyltransferase | uracil + 5-phosphoribosyl diphosphate ⇌ diphosphate(3-) + UMP(2-) | intracellular | 2.4.2.9 | SGO_1107 or SGO_1633 | -
Orotidine-5'-phosphate:diphosphate phospho-alpha-D-ribosyl-transferase | orotate + 5-phosphoribosyl diphosphate ⇌ diphosphate(3-) + orotidine 5'-phosphate(3-) | intracellular | 2.4.2.10 | SGO_1253 | -
orotidine-5'-phosphate carboxy-lyase (UMP-forming) | H(+) + orotidine 5'-phosphate(3-) ⇌ CO(2) + UMP(2-) | intracellular | 4.1.1.23 | SGO_1254 | -
ATP:uridine 5'-phosphotransferase | H(+) + ADP + UMP(2-) ⇌ uridine + ATP | intracellular | 2.7.1.48 | SGO_0951 | -
UTP:uridine 5'-phosphotransferase | 2 H(+) + UDP + UMP(2-) ⇌ UTP (3-) + uridine | intracellular | 2.7.1.48 | SGO_0951 | -
GTP:uridine 5'-phosphotransferase | H(+) + uridine + GTP ⇌ H(+) + GDP(2-) + UMP(2-) | intracellular | 2.7.1.48 | SGO_0951 | -
GTP:cytidine 5'-phosphotransferase | H(+) + cytidine + GTP ⇌ H(+) + GDP(2-) + CMP | intracellular | 2.7.1.-, 2.7.1.48 | SGO_0951 | -
ITP:uridine 5'-phosphotransferase | 2 H(+) + UMP(2-) + IDP ⇌ uridine + ITP(3-) | intracellular | 2.7.1.48 | SGO_0951 | -
ITP:cytidine 5'-phosphotransferase | 2 H(+) + CMP + IDP ⇌ cytidine + ITP(3-) | intracellular | 2.7.1.48 | SGO_0951 | -
ATP:cytidine 5'-phosphotransferase | H(+) + CMP + ADP ⇌ ATP + cytidine | intracellular | 2.7.1.-, 2.7.1.48, 2.7.1.76 | SGO_0951 | -
UTP:cytidine 5'-phosphotransferase | 2 H(+) + UDP + CMP ⇌ UTP (3-) + cytidine | intracellular | 2.7.1.48 | SGO_0951 | -
dATP:cytidine 5'-phosphotransferase | H(+) + CMP + dADP ⇌ dATP + cytidine | intracellular | 2.7.1.48 | SGO_0951 | -
dGTP:cytidine 5'-phosphotransferase | 2 H(+) + CMP + dGDP ⇌ cytidine + dGTP(3-) | intracellular | 2.7.1.48 | SGO_0951 | -
dTTP:cytidine 5'-phosphotransferase | 2 H(+) + dTDP + CMP ⇌ cytidine + dTTP(3-) | intracellular | 2.7.1.48 | SGO_0951 | -
dCTP:cytidine 5'-phosphotransferase | 2 H(+) + CMP + dCDP ⇌ cytidine + dCTP(3-) | intracellular | 2.7.1.48 | SGO_0951 | -
dUTP:cytidine 5'-phosphotransferase | 2 H(+) + CMP + dUDP ⇌ cytidine + dUTP(3-) | intracellular | 2.7.1.48 | SGO_0951 | -
Cytidine-5'-monophosphate phosphohydrolase | H2O + CMP ⇌ cytidine + phosphate | intracellular | 3.1.3.1, 3.1.3.2, 3.1.3.5 | SGO_1247 | -
Cytidine aminohydrolase | H(+) + H2O + cytidine ⇌ NH4(+) + uridine | intracellular | 3.5.4.5 | SGO_1081 | -
UTP:ammonia ligase (ADP-forming) | 2 H(+) + CTP(3-) + ADP + phosphate ⇌ UTP (3-) + NH4(+) + ATP | intracellular | 6.3.4.2 | SGO_1748 | -
dCMP aminohydrolase | H(+) + H2O + dCMP(2-) ⇌ NH4(+) + dUMP | intracellular | 3.5.4.12, 3.5.4.14 | SGO_0981 | -
dUTP nucleotidohydrolase | H2O + dUTP(3-) ⇌ H(+) + diphosphate(3-) + dUMP | intracellular | 3.6.1.19, 3.6.1.23 | SGO_0169 or SGO_1675 | -
ATP:dUMP phosphotransferase | dUDP + ADP ⇌ dUMP + ATP | intracellular | 2.7.4.14, 2.7.4.22, 2.7.4.25, 2.7.4.4, 2.7.4.9, 2.7.4.- | SGO_1539 | -
ATP:deoxyuridine 5'-phosphotransferase | H(+) + dUMP + ADP ⇌ ATP + 2'-deoxyuridine | intracellular | 2.7.1.21, 2.7.1.76 | SGO_1155 | -
Deoxycytidine aminohydrolase | H(+) + H2O + 2'-deoxycytidine ⇌ NH4(+) + 2'-deoxyuridine | intracellular | 3.5.4.14, 3.5.4.5 | SGO_1081 | -
deoxyuridine:orthophosphate 2-deoxy-D-ribosyltransferase | 2'-deoxyuridine + phosphate ⇌ uracil + 2-deoxy-alpha-D-ribose 1-phosphate(2-) | intracellular | 2.4.2.1, 2.4.2.2, 2.4.2.23, 2.4.2.4 | SGO_1260 or SGO_1263 | -
5,10-Methylenetetrahydrofolate:dUMP C-methyltransferase | (6R)-5,10-methylenetetrahydrofolate + dUMP ⇌ dTMP + dihydrofolate(2-) | intracellular | 2.1.1.45 | SGO_1143 | -
ATP:dTMP phosphotransferase | dTDP + ADP ⇌ dTMP + ATP | intracellular | 2.7.4.12, 2.7.4.9 | SGO_1539 | -
Thymidylate 5'-phosphohydrolase | H2O + dTMP ⇌ thymidine + phosphate | intracellular | 3.1.3.35, 3.1.3.5 | SGO_1247 | -
ATP:thymidine 5'-phosphotransferase | H(+) + dTMP + ADP ⇌ ATP + thymidine | intracellular | 2.7.1.21 | SGO_1155 | -
UTP:RNA uridylyltransferase | diphosphate(3-) + A 3'-phosphopolynucleotide ⇌ UTP (3-) + A 3'-phosphopolynucleotide | intracellular | 2.7.7.48, 2.7.7.52, 2.7.7.6 | SGO_0413 or SGO_0595 or SGO_1926 or SGO_1927 or SGO_1959 | -
polyribonucleotide:phosphate uridylyltransferase | UDP + A 3'-phosphopolynucleotide ⇌ A 3'-phosphopolynucleotide + phosphate | intracellular | 2.7.7.8 | SGO_0344 | -
CTP:RNA cytidylyltransferase (DNA-directed) | A 3'-phosphopolynucleotide + CTP(3-) ⇌ diphosphate(3-) + A 3'-phosphopolynucleotide | intracellular | 2.7.7.48, 2.7.7.6 | SGO_0413 or SGO_0595 or SGO_1926 or SGO_1927 or SGO_1959 | -
polyribonucleotide:phosphate cytidylyltransferase | CDP + A 3'-phosphopolynucleotide ⇌ A 3'-phosphopolynucleotide + phosphate | intracellular | 2.7.7.8 | SGO_0344 | -
Deoxycytidine triphosphate:DNA deoxynucleotidyltransferase (DNA-directed) | diphosphate(3-) + DNA ⇌ dCTP(3-) + DNA | intracellular | 2.7.7.7 | SGO_0002 or SGO_0145 or SGO_0901 or SGO_1341 or SGO_1538 or SGO_1600 or SGO_1847 | -
dCTP:uridine 5'-phosphotransferase | 2 H(+) + dCDP + UMP(2-) ⇌ uridine + dCTP(3-) | intracellular | 2.7.1.48 | SGO_0951 | -
2'-Deoxyuridine 5'-triphosphate:oxydized-thioredoxin 2'-oxidoreductase | thioredoxin + CTP(3-) ⇌ thioredoxin disulfide + H2O + dCTP(3-) | intracellular | 1.17.4.2 | SGO_1203 or SGO_2033 | -
2'-Deoxyuridine 5'-diphosphate:oxidized-thioredoxin 2'-oxidoreductase | thioredoxin + UDP ⇌ thioredoxin disulfide + H2O + dUDP | intracellular | 1.17.4.1 | SGO_1558 or SGO_1559 | -
dUTP:uridine 5'-phosphotransferase | 2 H(+) + dUDP + UMP(2-) ⇌ uridine + dUTP(3-) | intracellular | 2.7.1.48 | SGO_0951 | -
2'-Deoxyuridine 5'-triphosphate:oxydized-thioredoxin 2'-oxidoreductase | thioredoxin disulfide + H2O + dUTP(3-) ⇌ UTP (3-) + thioredoxin | intracellular | 1.17.4.2 | SGO_1203 or SGO_2033 | -
NADPH:oxidized-thioredoxin oxidoreductase | H(+) + thioredoxin disulfide + NADPH ⇌ thioredoxin + NADP(+) | intracellular | 1.6.4.5, 1.8.1.9 | SGO_0581 or SGO_1284 | -
2'-Deoxycytidine diphosphate:oxidized-thioredoxin 2'-oxidoreductase | thioredoxin + CDP ⇌ thioredoxin disulfide + H2O + dCDP | intracellular | 1.17.4.1 | SGO_1558 or SGO_1559 | -
ATP:dCMP phosphotransferase | dCDP + ADP ⇌ dCMP(2-) + ATP | intracellular | 2.7.4.14, 2.7.4.25, 2.7.4.- | SGO_1031 | -
2'-Deoxycytidine 5'-monophosphate phosphohydrolase | H2O + dCMP(2-) ⇌ 2'-deoxycytidine + phosphate | intracellular | 3.1.3.-, 3.1.3.5 | SGO_1247 | -
dCDP nucleotidohydrolase | H2O + dCDP ⇌ H(+) + dCMP(2-) + phosphate | intracellular | 3.6.1.12, 3.6.1.15, 3.6.1.19, 3.6.1.6, 3.6.1.9 | SGO_1031 | -
UTP:L-glutamine amido-ligase (ADP-forming) | 2 H(+) + CTP(3-) + ADP + L-glutamate + phosphate ⇌ UTP (3-) + H2O + ATP + L-glutamine zwitterion | intracellular | 6.3.4.2 | SGO_1748 | -
hydrogen-carbonate:L-glutamine amido-ligase (ADP-forming, carbamate-phosphorylating) | H2O + 2 ATP + L-glutamine zwitterion + bicarbonate ⇌ 2 H(+) + carbamoyl phosphate(2-) + 2 ADP + L-glutamate + phosphate | intracellular | 6.3.5.5 | SGO_1103 or SGO_1104 | -
carbamoyl-phosphate:L-aspartate carbamoyltransferase | H(+) + N-carbamoyl-L-aspartate(2-) + phosphate ⇌ carbamoyl phosphate(2-) + L-aspartate(1-) | intracellular | 2.1.3.2 | SGO_1109 | -
Uridine triphosphate pyrophosphohydrolase | H(+) + diphosphate(3-) + UMP(2-) ⇌ UTP (3-) + H2O | intracellular | 3.1.3.31, 3.1.4.1, 3.6.1.19, 3.6.1.23, 3.6.1.8, 3.6.1.9 | SGO_1675 | -
dATP:uridine 5'-phosphotransferase | H(+) + dADP + UMP(2-) ⇌ dATP + uridine | intracellular | 2.7.1.48 | SGO_0951 | -
dGTP:uridine 5'-phosphotransferase | 2 H(+) + dGDP + UMP(2-) ⇌ uridine + dGTP(3-) | intracellular | 2.7.1.48 | SGO_0951 | -
dTTP:uridine 5'-phosphotransferase | 2 H(+) + dTDP + UMP(2-) ⇌ uridine + dTTP(3-) | intracellular | 2.7.1.48 | SGO_0951 | -
deoxythymidine triphosphate:DNA deoxynucleotidyltransferase (DNA-directed) | diphosphate(3-) + DNA ⇌ dTTP(3-) + DNA | intracellular | 2.7.7.7 | SGO_0002 or SGO_0145 or SGO_0901 or SGO_1341 or SGO_1538 or SGO_1600 or SGO_1847 | -
Uridine 5'-monophosphate phosphohydrolase | H2O + UMP(2-) ⇌ uridine + phosphate | intracellular | 3.1.3.1, 3.1.3.2, 3.1.3.25, 3.1.3.31, 3.1.3.5, 3.1.4.16 | SGO_1247 | -
Cytidine:orthophosphate alpha-D-ribosyltransferase | cytidine + phosphate ⇌ alpha-D-ribose 1-phosphate(2-) + cytosine | intracellular | 2.4.2.2 | SGO_1079 | -
Cytidine ribohydrolase | H2O + cytidine ⇌ beta-D-ribose + cytosine | intracellular | 3.2.2.1, 3.2.2.3, 3.2.2.8 | SGO_1079 | -
(S)-dihydroorotate:fumarate oxidoreductase | orotate + succinate(2-) ⇌ (S)-dihydroorotate + fumarate(2-) | intracellular | 1.3.98.1 | SGO_0277 or SGO_1255 | -
(S)-dihydroorotate amidohydrolase | H2O + (S)-dihydroorotate ⇌ H(+) + N-carbamoyl-L-aspartate(2-) | intracellular | 3.5.2.3 | SGO_1248 | -
(S)-dihydroorotate:quinone oxidoreductase | orotate + a quinol ⇌ a quinone + (S)-dihydroorotate | intracellular | 1.3.5.2 | SGO_0277 or SGO_1255 | -
(S)-dihydroorotate:NAD+ oxidoreductase | H(+) + NADH(2-) + orotate ⇌ (S)-dihydroorotate + NAD(+) | intracellular | 1.3.1.14, 1.3.3.2, 1.3.99.11 | SGO_0277 or SGO_1255 | -
ATP:CMP phosphotransferase | CDP + ADP ⇌ ATP + CMP | intracellular | 2.7.4.14, 2.7.4.25, 2.7.4.3 | SGO_1031 | -

Genes: SGO_1558, SGO_1559, SGO_1452, SGO_1031, SGO_1103, SGO_1104, SGO_1109, SGO_1248, SGO_0277, SGO_1255, SGO_1253, SGO_0344, SGO_0413, SGO_0595, SGO_1926, SGO_1927, SGO_1959, SGO_1748, SGO_1107, SGO_1633, SGO_0951, SGO_1247, SGO_1081, SGO_1079, SGO_0581, SGO_1284, SGO_1203, SGO_2033, SGO_0002, SGO_0145, SGO_0901, SGO_1341, SGO_1538, SGO_1600, SGO_1847, SGO_0981, SGO_0169, SGO_1675, SGO_1539, SGO_1155, SGO_1260, SGO_1263, SGO_1143, SGO_1254

Subsystem: Pyrimidine metabolism